BF_RA_Cellulose (itsamit/BovineGut): Cysteine and methionine metabolism
Organism: an organism or community that the file does not name
35 reactions and 43 genes.
The model file names no subsystems; reactions are grouped by the subsystem or pathway that their identifiers have in BiGG, VMH, KEGG or MetaCyc, so a group may be only a fragment of its pathway.

reaction | equation | compartment | EC | gene rule | PMID
rxn00423_c0ra: acetyl CoA L serine O acetyltransferase | Acetyl-CoA + L-Serine → CoA + O-Acetyl-L-serine | c0ra | 2.3.1.30 | fig|6666666.1104744.peg.2380 or fig|6666666.1104744.peg.2744 | -
rxn00649_c0ra: O3 acetyl L serine hydrogen sulfide 2 amino 2 carboxyethyltransferase | H2S + O-Acetyl-L-serine → Acetate + L-Cysteine | c0ra | 2.5.1.47, 2.5.1.65 | fig|6666666.1104744.peg.88 or fig|6666666.1104744.peg.2106 or fig|6666666.1104744.peg.2042 | -
rxn00566_c0ra: L Cysteine hydrogen sulfide lyase deaminating pyruvate forming | H2O + L-Cysteine → NH3 + Pyruvate + H+ + H2S | c0ra | 4.1.99.1, 4.4.1.1, 4.4.1.28 | fig|6666666.1104744.peg.2629 | -
rxn02229_c0ra: 3-Mercaptopyruvate:cyanide sulfurtransferase | Mercaptopyruvate + Sulfite ⇌ Pyruvate + H2S2O3 | c0ra | 2.8.1.2 | fig|6666666.1104744.peg.1836 | -
rxn06078_c0ra: O acetyl L homoserine acetate lyase L homocysteine forming | O-Acetyl-L-homoserine + H2S2O3 + trdrd → Acetate + H+ + Sulfite + Homocysteine + trdox | c0ra | - | fig|6666666.1104744.peg.2889 or fig|6666666.1104744.peg.675 or fig|6666666.1104744.peg.2802 or fig|6666666.1104744.peg.3182 | -
rxn03052_c0ra: 5 Methyltetrahydropteroyltri L glutamate L homocysteine S methyltransferase | Homocysteine + 5-Methyltetrahydropteroyltri-L-glutamate ⇌ L-Methionine + Tetrahydropteroyltri-L-glutamate | c0ra | 2.1.1.14 | fig|6666666.1104744.peg.2632 | -
rxn00126_c0ra: ATP L methionine S adenosyltransferase | H2O + ATP + L-Methionine ⇌ Phosphate + PPi + S-Adenosyl-L-methionine + H+ | c0ra | 2.5.1.6 | fig|6666666.1104744.peg.3320 | -
rxn00127_c0ra: S adenosyl L methionine carboxy lyase 5 deoxy 5 adenosyl3 aminopropylmethylsulfonium forming | S-Adenosyl-L-methionine + H+ → CO2 + S-Adenosylmethioninamine | c0ra | 4.1.1.50 | fig|6666666.1104744.peg.1339 | -
rxn01406_c0ra: S-Adenosylmethioninamine:putrescine 3-aminopropyltransferase | S-Adenosylmethioninamine + Putrescine → Spermidine + H+ + 5-Methylthioadenosine | c0ra | 2.5.1.16 | fig|6666666.1104744.peg.1346 | -
rxn01021_c0ra: Methylthioadenosine methylthioribohydrolase | 5-Methylthioadenosine + H2O ⇌ Adenine + 5-Methylthio-D-ribose | c0ra | 3.2.2.16, 3.2.2.9 | (fig|6666666.1104744.peg.3396 or fig|6666666.1104744.peg.1739) and (fig|6666666.1104744.peg.3396 or fig|6666666.1104744.peg.1739) | -
rxn00143_c0ra: S-Adenosyl-L-homocysteine homocysteinylribohydrolase | H2O + S-Adenosyl-homocysteine ⇌ Adenine + S-Ribosylhomocysteine | c0ra | 3.2.2.9 | (fig|6666666.1104744.peg.1739 or fig|6666666.1104744.peg.3396) and (fig|6666666.1104744.peg.3396 or fig|6666666.1104744.peg.1739) | -
rxn00693_c0ra: 5-Methyltetrahydrofolate:L-homocysteine S-methyltransferase | Homocysteine + 5-Methyltetrahydrofolate ⇌ L-Methionine + Tetrahydrofolate | c0ra | 2.1.1.13 | fig|6666666.1104744.peg.4027 or fig|6666666.1104744.peg.4028 | -
rxn00141_c0ra: S-Adenosyl-L-homocysteine hydrolase | H2O + S-Adenosyl-homocysteine ⇌ Homocysteine + Adenosine | c0ra | 3.3.1.1 | fig|6666666.1104744.peg.2968 or fig|6666666.1104744.peg.982 | -
rxn05957_c0ra: O4 succinyl L homoserine hydrogen sulfide S 3 amino 3 carboxypropyltransferase | O-Succinyl-L-homoserine + H2S → Succinate + Homocysteine | c0ra | 2.5.1.-, 2.5.1.48 | fig|6666666.1104744.peg.3182 or fig|6666666.1104744.peg.2889 or fig|6666666.1104744.peg.2802 or fig|6666666.1104744.peg.675 | -
rxn00952_c0ra: O acetyl L homoserine hydrogen sulfide S 3 amino 3 carboxypropyltransferase | H2S + O-Acetyl-L-homoserine → Acetate + Homocysteine | c0ra | 2.5.1.49, 4.2.99.10 | fig|6666666.1104744.peg.3182 or fig|6666666.1104744.peg.675 or fig|6666666.1104744.peg.2802 or fig|6666666.1104744.peg.2889 | -
rxn01303_c0ra: Acetyl-CoA:L-homoserine O-acetyltransferase | Acetyl-CoA + L-Homoserine → CoA + O-Acetyl-L-homoserine | c0ra | 2.3.1.31 | fig|6666666.1104744.peg.2242 | -
rxn01304_c0ra: Succinyl-CoA:L-homoserine O-succinyltransferase | Succinyl-CoA + L-Homoserine → CoA + O-Succinyl-L-homoserine | c0ra | 2.3.1.46 | fig|6666666.1104744.peg.2621 or fig|6666666.1104744.peg.2208 | -
rxn15166_c0ra: L-cystathionine L-homocysteine-lyase (deaminating; pyruvate-forming) | H2O + (2R)-2-azaniumyl-4-{[(2R)-2-azaniumyl-2-carboxylatoethyl]sulfanyl}butanoate → NH3 + Pyruvate + Homocysteine | c0ra | 4.4.1.8 | - | -
rxn00423_c0bf: acetyl CoA L serine O acetyltransferase | Acetyl-CoA + L-Serine → CoA + O-Acetyl-L-serine | c0bf | 2.3.1.30 | fig|6666666.1032887.peg.3555 | -
rxn00649_c0bf: O3 acetyl L serine hydrogen sulfide 2 amino 2 carboxyethyltransferase | H2S + O-Acetyl-L-serine → Acetate + L-Cysteine | c0bf | 2.5.1.47, 2.5.1.65 | fig|6666666.1032887.peg.3145 | -
rxn00566_c0bf: L Cysteine hydrogen sulfide lyase deaminating pyruvate forming | H2O + L-Cysteine → NH3 + Pyruvate + H+ + H2S | c0bf | 4.1.99.1, 4.4.1.1, 4.4.1.28 | fig|6666666.1032887.peg.729 or fig|6666666.1032887.peg.336 | -
rxn05957_c0bf: O4 succinyl L homoserine hydrogen sulfide S 3 amino 3 carboxypropyltransferase | O-Succinyl-L-homoserine + H2S → Succinate + Homocysteine | c0bf | 2.5.1.-, 2.5.1.48 | fig|6666666.1032887.peg.3998 or fig|6666666.1032887.peg.1568 or fig|6666666.1032887.peg.1126 or fig|6666666.1032887.peg.695 | -
rxn00693_c0bf: 5-Methyltetrahydrofolate:L-homocysteine S-methyltransferase | Homocysteine + 5-Methyltetrahydrofolate ⇌ L-Methionine + Tetrahydrofolate | c0bf | 2.1.1.13 | fig|6666666.1032887.peg.3629 | -
rxn00126_c0bf: ATP L methionine S adenosyltransferase | H2O + ATP + L-Methionine → Phosphate + PPi + S-Adenosyl-L-methionine + H+ | c0bf | 2.5.1.6 | fig|6666666.1032887.peg.3002 or fig|6666666.1032887.peg.731 | -
rxn00127_c0bf: S adenosyl L methionine carboxy lyase 5 deoxy 5 adenosyl3 aminopropylmethylsulfonium forming | S-Adenosyl-L-methionine + H+ → CO2 + S-Adenosylmethioninamine | c0bf | 4.1.1.50 | fig|6666666.1032887.peg.2447 | -
rxn01406_c0bf: S-Adenosylmethioninamine:putrescine 3-aminopropyltransferase | S-Adenosylmethioninamine + Putrescine → Spermidine + H+ + 5-Methylthioadenosine | c0bf | 2.5.1.16 | fig|6666666.1032887.peg.2450 or fig|6666666.1032887.peg.773 | -
rxn01021_c0bf: Methylthioadenosine methylthioribohydrolase | 5-Methylthioadenosine + H2O ⇌ Adenine + 5-Methylthio-D-ribose | c0bf | 3.2.2.16, 3.2.2.9 | (fig|6666666.1032887.peg.2555) and (fig|6666666.1032887.peg.2555) | -
rxn00143_c0bf: S-Adenosyl-L-homocysteine homocysteinylribohydrolase | H2O + S-Adenosyl-homocysteine ⇌ Adenine + S-Ribosylhomocysteine | c0bf | 3.2.2.9 | (fig|6666666.1032887.peg.2555) and (fig|6666666.1032887.peg.2555) | -
rxn00141_c0bf: S-Adenosyl-L-homocysteine hydrolase | H2O + S-Adenosyl-homocysteine ⇌ Homocysteine + Adenosine | c0bf | 3.3.1.1 | fig|6666666.1032887.peg.2745 | -
rxn00952_c0bf: O acetyl L homoserine hydrogen sulfide S 3 amino 3 carboxypropyltransferase | H2S + O-Acetyl-L-homoserine → Acetate + Homocysteine | c0bf | 2.5.1.49, 4.2.99.10 | fig|6666666.1032887.peg.695 or fig|6666666.1032887.peg.1126 or fig|6666666.1032887.peg.1568 or fig|6666666.1032887.peg.3998 | -
rxn01303_c0bf: Acetyl-CoA:L-homoserine O-acetyltransferase | Acetyl-CoA + L-Homoserine → CoA + O-Acetyl-L-homoserine | c0bf | 2.3.1.31 | fig|6666666.1032887.peg.2484 | -
rxn06078_c0bf: O acetyl L homoserine acetate lyase L homocysteine forming | O-Acetyl-L-homoserine + H2S2O3 + trdrd → Acetate + H+ + Sulfite + Homocysteine + trdox | c0bf | - | fig|6666666.1032887.peg.3998 or fig|6666666.1032887.peg.1568 or fig|6666666.1032887.peg.695 or fig|6666666.1032887.peg.1126 | -
rxn02228_c0bf: 3-Mercaptolactate:NAD+ oxidoreductase | 3-Mercaptolactate + NAD ⇌ Mercaptopyruvate + NADH + H+ | c0bf | 1.1.1.27 | fig|6666666.1032887.peg.116 | -
rxn01304_c0bf: Succinyl-CoA:L-homoserine O-succinyltransferase | Succinyl-CoA + L-Homoserine → CoA + O-Succinyl-L-homoserine | c0bf | 2.3.1.46 | fig|6666666.1032887.peg.1702 | -
rxn15166_c0bf: L-cystathionine L-homocysteine-lyase (deaminating; pyruvate-forming) | (2R)-2-azaniumyl-4-{[(2R)-2-azaniumyl-2-carboxylatoethyl]sulfanyl}butanoate + H2O → NH3 + Pyruvate + Homocysteine | c0bf | 4.4.1.8 | - | -